One subsystem of Path2Models BMID000000142799, a genome-scale metabolic model of Lactobacillus buchneri CD034: 9 reactions and 3 genes.
The model assigns no subsystems; reactions are grouped by the KEGG pathway of their KEGG reaction, so a group may be only a fragment of its pathway. Arrows are two-way because the pipeline did not curate directions.

1. L-Valine:pyruvate aminotransferase, EC 2.6.1.66
   3-methyl-2-oxobutanoate + L-alanine zwitterion <-> L-valine zwitterion + pyruvate  (intracellular)
   Genes: LBUCD034_0753 or LBUCD034_0754
   KEGG R01215

2. pyruvate:2-oxobutanoate acetaldehydetransferase (decarboxylating), EC 2.2.1.6, 4.1.3.18
   H(+) + 2-oxobutanoate + pyruvate <-> (S)-2-hydroxy-2-ethyl-3-oxobutanoate + CO(2)  (intracellular)
   Genes: LBUCD034_0052
   KEGG R08648

3. pyruvate:pyruvate acetaldehydetransferase (decarboxylating), EC 2.2.1.6, 4.1.3.18
   H(+) + 2 pyruvate <-> CO(2) + 2-acetyllactate  (intracellular)
   Genes: LBUCD034_0052
   KEGG R00006, R00226

4. L-Valine:2-oxoglutarate aminotransferase, EC 2.6.1.42, 2.6.1.6
   3-methyl-2-oxobutanoate + L-glutamate <-> L-valine zwitterion + 2-oxoglutarate  (intracellular)
   Genes: LBUCD034_0753 or LBUCD034_0754
   KEGG R01214

5. L-Isoleucine:2-oxoglutarate aminotransferase, EC 2.6.1.42, 2.6.1.67
   2-oxoglutarate + L-isoleucine zwitterion <-> (S)-3-methyl-2-oxovalerate + L-glutamate  (intracellular)
   Genes: LBUCD034_0753 or LBUCD034_0754
   KEGG R02199

6. L-Isoleucine:NAD+ oxidoreductase(deaminating), EC 1.4.1.9
   H2O + L-isoleucine zwitterion + NAD(+) <-> H(+) + NADH(2-) + NH4(+) + (S)-3-methyl-2-oxovalerate  (intracellular)
   Genes: LBUCD034_0753 or LBUCD034_0754
   KEGG R02196

7. L-leucine:NAD+ oxidoreductase (deaminating), EC 1.4.1.9
   H(+) + NADH(2-) + NH4(+) + 4-methyl-2-oxopentanoate <-> L-leucine zwitterion + H2O + NAD(+)  (intracellular)
   Genes: LBUCD034_0753 or LBUCD034_0754
   KEGG R01088

8. L-Leucine:2-oxoglutarate aminotransferase, EC 2.6.1.42, 2.6.1.6, 2.6.1.67
   4-methyl-2-oxopentanoate + L-glutamate <-> L-leucine zwitterion + 2-oxoglutarate  (intracellular)
   Genes: LBUCD034_0753 or LBUCD034_0754
   KEGG R01090

9. L-Valine:NAD+ oxidoreductase(deaminating), EC 1.4.1.23, 1.4.1.9
   H(+) + NADH(2-) + NH4(+) + 3-methyl-2-oxobutanoate <-> L-valine zwitterion + H2O + NAD(+)  (intracellular)
   Genes: LBUCD034_0753 or LBUCD034_0754
   KEGG R01434

Genes: LBUCD034_0753, LBUCD034_0754, LBUCD034_0052

Subsystem: Valine, leucine and isoleucine biosynthesis